Cardiolipin Biosynthesis CL(22:6(4Z,7Z,10Z,13Z,16Z,19Z)/18:1(9Z)/16:1(9Z)/18:1(9Z)) (SMP0323095)

Organism: Mus musculus
Category: Metabolite Pathway / Metabolic

Description
Cardiolipin (CL) is an important component of the inner mitochondrial membrane where it constitutes about 20% of the total lipid composition. It is essential for the optimal function of numerous enzymes that are involved in mitochondrial energy metabolism (Wikipedia). Cardiolipin biosynthesis occurs mainly in the mitochondria, but there also exists an alternative synthesis route for CDP-diacylglycerol that takes place in the endoplasmic reticulum. This second route may supplement this pathway. All membrane-localized enzymes are coloured dark green in the image. First, dihydroxyacetone phosphate (or glycerone phosphate) from glycolysis is used by the cytosolic enzyme glycerol-3-phosphate dehydrogenase [NAD(+)] to synthesize sn-glycerol 3-phosphate. Second, the mitochondrial outer membrane enzyme glycerol-3-phosphate acyltransferase esterifies an acyl-group to the sn-1 position of sn-glycerol 3-phosphate to form 1-acyl-sn-glycerol 3-phosphate (lysophosphatidic acid or LPA). Third, the enzyme 1-acyl-sn-glycerol-3-phosphate acyltransferase converts LPA into phosphatidic acid (PA or 1,2-diacyl-sn-glycerol 3-phosphate) by esterifying an acyl-group to the sn-2 position of the glycerol backbone. PA is then transferred to the inner mitochondrial membrane to continue cardiolipin synthesis. Fourth, magnesium-dependent phosphatidate cytidylyltransferase catalyzes the conversion of PA into CDP-diacylglycerol. Fifth, CDP-diacylglycerol--glycerol-3-phosphate 3-phosphatidyltransferase synthesizes phosphatidylglycerophosphate (PGP). Sixth, phosphatidylglycerophosphatase and protein-tyrosine phosphatase dephosphorylates PGP to form phosphatidylglycerol (PG). Last, cardiolipin synthase catalyzes the synthesis of cardiolipin by transferring a phosphatidyl group from a second CDP-diacylglycerol to PG. It requires a divalent metal cation cofactor.

References
PMID 3027100, PMID 3755721, PMID 3015943, PMID 1721057, PMID 16682971, PMID 16141072